Path2Models BMID000000141561: Naphthalene degradation
Organism: Lactobacillus reuteri (strain ATCC 55730 / SD2112)
2 reactions and 3 genes.
The model assigns no subsystems; reactions are grouped by the KEGG pathway of their KEGG reaction, so a group may be only a fragment of its pathway. Arrows are two-way because the pipeline did not curate directions.

1. 1-hydroxymethylnaphthalene:NAD+ oxidoreductase (MNXR16994_i), EC 1.1.1.1
   H(+) + NADH(2-) + 1-naphthaldehyde ⇌ (1-naphthyl)methanol + NAD(+)  (intracellular)
   Genes: HMPREF0538_20607 or HMPREF0538_20661 or HMPREF0538_21527

2. (2-naphthyl)methanol:NAD+ oxidoreductase (MNXR12173_i), EC 1.1.1.1, 1.1.1.90
   H(+) + NADH(2-) + 2-naphthaldehyde ⇌ (2-naphthyl)methanol + NAD(+)  (intracellular)
   Genes: HMPREF0538_20607 or HMPREF0538_20661 or HMPREF0538_21527

Genes: HMPREF0538_20607, HMPREF0538_20661, HMPREF0538_21527